A KEGG organism pathway
Organism: Phasianus colchicus (Ring-necked pheasant) (Eukaryotes > Animals > Birds > Galliformes)
Derived from the reference map by orthology, which does not show that the pathway is active here.

Reactions
epsilon-Caprolactone => 6-Hydroxyhexanoic acid. epsilon-Caprolactone + H2O <=> 6-Hydroxyhexanoic acid (R03751, EC 3.1.1.17). Catalysed by gluconolactonase: 116230714, 116230715.
6-Hydroxyhexanoic acid => Adipate semialdehyde. 6-Hydroxyhexanoic acid + NADP+ <=> Adipate semialdehyde + NADPH + H+ (R05231, EC 1.1.1.2). Catalysed by alcohol dehydrogenase (NADP+): AKR1A1 (116234123).
1-Hydroxymethylnaphthalene => 1-Naphthaldehyde. 1-Hydroxymethylnaphthalene + NAD+ <=> 1-Naphthaldehyde + NADH + H+ (R06917, EC 1.1.1.1). Catalysed by S-(hydroxymethyl)glutathione dehydrogenase / alcohol dehydrogenase: 116239125.
(2-Naphthyl)methanol => 2-Naphthaldehyde. (2-Naphthyl)methanol + NAD+ <=> 2-Naphthaldehyde + NADH + H+ (R06927, EC 1.1.1.1). Catalysed by S-(hydroxymethyl)glutathione dehydrogenase / alcohol dehydrogenase: 116239125.

Name of this pathway: Degradation of aromatic compounds - Phasianus colchicus (Ring-necked pheasant)
KEGG pathway pcoc01220
Class: Pathway map

Microorganisms are known to be capable of degrading diverse chemical substances including man-made chemicals in the environment that are mostly aromatic compounds. This diagram illustrates combination patterns of reaction modules for biodegradation of aromatic compounds, consisting of three main types of ring dihydroxylation modules, followed by meta- or ortho-cleavage modules, together with an optional preprocessing module for converting methyl group to carboxyl group on the aromatic ring.
